D-Alanine metabolism in Anabaena cylindrica (strain ATCC 27899 / PCC 7122)
Subsystem of Path2Models BMID000000142405, a genome-scale metabolic model of Anabaena cylindrica (strain ATCC 27899 / PCC 7122). It holds 2 reactions and 2 genes.
The model assigns no subsystems; reactions are grouped by the KEGG pathway of their KEGG reaction, so a group may be only a fragment of its pathway. Arrows are two-way because the pipeline did not curate directions.

reaction | equation | compartment | EC | gene rule | PMID
D-alanine:D-alanine ligase (ADP-forming) | H(+) + D-alanyl-D-alanine + ADP + phosphate ⇌ 2 D-alanine zwitterion + ATP | intracellular | 6.3.2.4 | Anacy_2243 | -
alanine racemase | D-alanine zwitterion ⇌ L-alanine zwitterion | intracellular | 5.1.1.1 | Anacy_0520 | -

Genes: Anacy_2243, Anacy_0520